Cardiolipin Biosynthesis CL(14:0/16:1(11Z)/16:1(11Z)/16:1(11Z)) (PW009060)

Organism: Saccharomyces cerevisiae S288C
Source: YMDB

Reactions of these enzymes among the pathway's metabolites
1. PA(14:0/16:1(11Z)) + Hydrogen Ion + Cytidine triphosphate => Pyrophosphate + CDP-DG(14:0/16:1(11Z)); enzyme: Phosphatidate cytidylyltransferase (CDS1), Phosphatidate cytidylyltransferase, mitochondrial (TAM41)
2. CDP-DG(14:0/16:1(11Z)) + Glycerol 3-phosphate => PGP(14:0/16:1(11Z)) + Hydrogen Ion + Cytidine monophosphate; enzyme: CDP-diacylglycerol--glycerol-3-phosphate 3-phosphatidyltransferase (PGS1)
3. PGP(14:0/16:1(11Z)) + Water => Phosphate + PG(14:0/16:1(11Z)); enzyme: Phosphatidylglycerophosphatase GEP4, mitochondrial (GEP4)
4. PG(14:0/16:1(11Z)) + CDP-DG(16:1(11Z)/16:1(11Z)) => Cytidine monophosphate + Hydrogen Ion + CL(14:0/16:1(11Z)/16:1(11Z)/16:1(11Z)); enzyme: Cardiolipin synthase (CRD1)
5. CL(14:0/16:1(11Z)/16:1(11Z)/16:1(11Z)) => 1-MLCL(0:0/16:0/16:0/16:0); enzyme: Cld1p (N1P9W4)
6. 2-MLCL(16:0/16:0/16:0/0:0) => CL(14:0/16:1(11Z)/16:1(11Z)/16:1(11Z)); enzyme: Taz1p (N1NWI7)

Proteins
Probable 1-acyl-sn-glycerol-3-phosphate acyltransferase (SLC1, YDL052C, P33333); Glycerol-3-phosphate O-acyltransferase 1 (GPT1, YBL011W, P32784); Glycerol-3-phosphate O-acyltransferase 2 (GPT2, YKR067W, P36148); Lysophospholipid acyltransferase (ALE1, YOR175C, Q08548); CDP-diacylglycerol--glycerol-3-phosphate 3-phosphatidyltransferase (PGS1, YCL004W, P25578); Phosphatidate cytidylyltransferase (CDS1, YBR029C, P38221); Cardiolipin synthase (CRD1, YDL142C, Q07560); Lipase 5 (TGL5, YOR081C, Q12043); Lipase 4 (TGL4, YKR089C, P36165); Phosphatidylglycerophosphatase GEP4, mitochondrial (GEP4, YHR100C, P38812); Taz1p (N1NWI7); Cld1p (N1P9W4); Mitochondrial distribution and morphology protein 35 (MDM35, YKL053C-A, O60200); Mitochondrial distribution and morphology protein 10 (MDM10, YAL010C, P18409); Maintenance of mitochondrial morphology protein 1 (MMM1, YLL006W, P41800); Mitochondrial distribution and morphology protein 34 (MDM34, YGL219C, P53083); Phosphatidate cytidylyltransferase, mitochondrial (TAM41, YGR046W, P53230); Protein UPS1, mitochondrial (UPS1, YLR193C, Q05776); Lysophosphatidic acid:oleoyl-CoA acyltransferase 1 (LOA1, YPR139C, Q06508); Mitochondrial distribution and morphology protein 12 (MDM12, YOL009C, Q92328)

Metabolites
Coenzyme A; Glycerol 3-phosphate; Pyrophosphate; LPA(16:0/0:0); Cytidine triphosphate; Palmityl-CoA; Dihydroxyacetone phosphate; Cytidine monophosphate; NADPH; NADP; hexadec-2-enoyl-CoA; palmitoyl-CoA; hydron; water; phosphate; PA(16:0/16:1(9Z)); CL(14:0/16:1(11Z)/16:1(11Z)/16:1(11Z)); 1-MLCL(0:0/16:0/16:0/16:0); 2-MLCL(16:0/16:0/16:0/0:0); CDP-DG(14:0/16:1(11Z)); CDP-DG(16:1(11Z)/16:1(11Z)); PA(14:0/16:1(11Z)); PGP(14:0/16:1(11Z)); PG(14:0/16:1(11Z)); Glycerone phosphate